One subsystem of KBase model GCF_000982825.1, a genome-scale metabolic model of Cronobacter sakazakii: 9 reactions and 6 genes.
The model file names no subsystems; reactions are grouped by the subsystem or pathway that their identifiers have in BiGG, VMH, KEGG or MetaCyc, so a group may be only a fragment of its pathway.

- L-2-Amino-6-oxopimelate → H2O + H+ + tetrahydrodipicolinate in the cytosol. rxn03012 (EC 3.5.99.-), no gene assigned.
- H2O + Succinyl-CoA + tetrahydrodipicolinate ⇌ CoA + N-Succinyl-L-2-amino-6-oxopimelate in the cytosol. Succinyl-CoA:2,3,4,5-tetrahydropyridine-2,6-dicarboxylate N-succinyltransferase (EC 2.3.1.117), encoded by CSK29544_RS00520.
- 2-Oxoglutarate + N-Succinyl-L-2,6-diaminopimelate ⇌ L-Glutamate + N-Succinyl-L-2-amino-6-oxopimelate in the cytosol. N-Succinyl-L-2,6-diaminoheptanedioate:2-oxoglutarate amino-transferase (EC 2.6.1.17), encoded by CSK29544_RS06260.
- H2O + N-Succinyl-L-2,6-diaminopimelate ⇌ Succinate + LL-2,6-Diaminopimelate in the cytosol. N-Succinyl-LL-2,6-diaminoheptanedioate amidohydrolase (EC 3.5.1.18), encoded by CSK29544_RS09865.
- LL-2,6-Diaminopimelate ⇌ meso-2,6-Diaminopimelate in the cytosol. LL-2,6-Diaminoheptanedioate 2-epimerase (EC 5.1.1.7), encoded by CSK29544_RS03500.
- ATP + meso-2,6-Diaminopimelate + UDP-N-acetylmuramoyl-L-alanyl-D-glutamate → ADP + Phosphate + H+ + UDP-N-acetylmuramoyl-L-alanyl-D-gamma-glutamyl-meso-2-6-diaminopimelate in the cytosol. UDP-N-acetylmuramoyl-L-alanyl-D-glutamate:(L)-meso-2,6-diaminoheptanedioate gamma-ligase (ADP-forming) (EC 6.3.2.13), encoded by CSK29544_RS00930.
- ATP + Ala-Ala + UDP-N-acetylmuramoyl-L-alanyl-D-gamma-glutamyl-meso-2-6-diaminopimelate → ADP + Phosphate + H+ + UDP-N-acetylmuramoyl-L-alanyl-D-glutamyl-6-carboxy-L-lysyl-D-alanyl- D-alanine in the cytosol. UDP-N-acetylmuramoyl-L-alanyl-D-glutamyl-meso-2,6-diaminoheptanedioate:D-alanyl-D-alanine ligase(ADP-forming) (EC 6.3.2.10, 6.3.2.15), no gene assigned.
- H+ + meso-2,6-Diaminopimelate → CO2 + L-Lysine in the cytosol. meso-2,6-diaminoheptanedioate carboxy-lyase (L-lysine-forming) (EC 4.1.1.20), encoded by CSK29544_RS08520.
- NADPH + H+ + Dihydrodipicolinate → NADP + tetrahydrodipicolinate in the cytosol. 2,3,4,5-Tetrahydrodipicolinate:NADP+ oxidoreductase (EC 1.3.1.26), no gene assigned.

Genes: CSK29544_RS03500, CSK29544_RS00930, CSK29544_RS08520, CSK29544_RS06260, CSK29544_RS00520, CSK29544_RS09865

Subsystem: Lysine biosynthesis